One subsystem of KBase model GCF_000754275.1, a genome-scale metabolic model of Pasteurella multocida: 12 reactions and 8 genes.
The model file names no subsystems; reactions are grouped by the subsystem or pathway that their identifiers have in BiGG, VMH, KEGG or MetaCyc, so a group may be only a fragment of its pathway.

- NADPH + H+ + 1-Hydroxy-2-methyl-2-butenyl 4-diphosphate → H2O + NADP + DMAPP in the cytosol. dimethyallyl diphosphate:NADP+ oxidoreductase (EC 1.17.1.2), encoded by DR93_RS03420.
- Isopentenyldiphosphate + DMAPP → PPi + H+ + Geranyldiphosphate in the cytosol. Dimethylallyl-diphosphate:isopentenyl-diphosphate (EC 2.5.1.1), encoded by DR93_RS06430 and DR93_RS05490.
- Isopentenyldiphosphate + Geranyldiphosphate → PPi + H+ + Farnesyldiphosphate in the cytosol. Geranyl-diphosphate:isopentenyl-diphosphate geranyltrans-transferase (EC 2.5.1.10), encoded by DR93_RS06430 and DR93_RS05490.
- Isopentenyldiphosphate + Farnesyldiphosphate → PPi + H+ + Geranylgeranyl diphosphate in the cytosol. trans,trans-Farnesyl-diphosphate:isopentenyl-diphosphate farnesyltranstransferase (EC 2.5.1.29), encoded by DR93_RS05490.
- 8 Isopentenyldiphosphate + Farnesyldiphosphate ⇌ 8 PPi + 8 H+ + Bactoprenyl diphosphate in the cytosol. Undecaprenyl diphosphate synthase (EC 2.5.1.31), encoded by DR93_RS10355.
- NADP + 2-C-methyl-D-erythritol4-phosphate ⇌ NADPH + H+ + 1-deoxy-D-xylulose5-phosphate in the cytosol. 1-Deoxy-D-xylulose-5-phosphate isomeroreductase (EC 1.1.1.267), encoded by DR93_RS10360.
- NADH + H+ + 1-Hydroxy-2-methyl-2-butenyl 4-diphosphate → H2O + NAD + DMAPP in the cytosol. 1-hydroxy-2-methyl-2-(E)-butenyl 4-diphosphate reductase (dmpp) (EC 1.17.1.2), encoded by DR93_RS03420.
- NADH + H+ + 1-Hydroxy-2-methyl-2-butenyl 4-diphosphate → H2O + NAD + Isopentenyldiphosphate in the cytosol. isopentenyl-diphosphate:NAD+ oxidoreductase (EC 1.17.1.2), encoded by DR93_RS03420.
- CTP + 2-C-methyl-D-erythritol4-phosphate ⇌ PPi + 4--cytidine5-diphospho-2-C-methyl-D-erythritol in the cytosol. CTP: 2-C-Methyl-D-erythritol 4-phosphate cytidylyltransferase (EC 2.7.7.60), encoded by DR93_RS02245.
- ATP + 4--cytidine5-diphospho-2-C-methyl-D-erythritol ⇌ ADP + H+ + 2-phospho-4--cytidine5-diphospho-2-C-methyl-D-erythritol in the cytosol. ATP:4-(Cytidine 5'-diphospho)-2-C-methyl-D-erythritol 2-phosphotransferase (EC 2.7.1.148), encoded by DR93_RS08920.
- 2-phospho-4--cytidine5-diphospho-2-C-methyl-D-erythritol ⇌ CMP + 2-C-methyl-D-erythritol2-4-cyclodiphosphate in the cytosol. 2-Phospho-4-(cytidine 5'-diphospho)-2-C-methyl-D-erythritol CMP-lyase (cyclizing) (EC 4.6.1.12), encoded by DR93_RS02250.
- NADPH + H+ + 1-Hydroxy-2-methyl-2-butenyl 4-diphosphate → H2O + NADP + Isopentenyldiphosphate in the cytosol. isopentenyl-diphosphate:NAD(P)+ oxidoreductase (EC 1.17.1.2), encoded by DR93_RS03420.

Genes: DR93_RS03420, DR93_RS05490, DR93_RS10360, DR93_RS02250, DR93_RS08920, DR93_RS02245, DR93_RS06430, DR93_RS10355

Subsystem: Terpenoid backbone biosynthesis